Fructose and mannose metabolism in an organism or community that the file does not name
Subsystem of AAA278I18 (celawson87/reverseEcology), a genome-scale metabolic model of an organism or community that the file does not name. It holds 4 reactions and 5 genes.
The model file names no subsystems; reactions are grouped by the subsystem or pathway that their identifiers have in BiGG, VMH, KEGG or MetaCyc, so a group may be only a fragment of its pathway.

- NADP + GDP-L-fucose <-> H+ + GDP-4-dehydro-D-rhamnose + NADPH in the cytosol. GDP-L-fucose:NADP+ 4-oxidoreductase (3,5-epimerizing) (EC 1.1.1.271), encoded by AAA278I18_CDS_1725.
- D-fructose-1-phosphate <-> D-Glyceraldehyde + Glycerone-phosphate in the cytosol. D-Fructose 1-phosphate D-glyceraldehyde-3-phosphate-lyase (EC 4.1.2.13), encoded by AAA278I18_CDS_1709.
- GDP-mannose -> H2O + GDP-4-dehydro-D-rhamnose in the cytosol. GDPmannose 4,6-hydro-lyase (EC 4.2.1.47), encoded by AAA278I18_CDS_1723.
- D-mannose-6-phosphate <-> D-Mannose1-phosphate in the cytosol. D-Mannose 6-phosphate 1,6-phosphomutase (EC 5.4.2.8), encoded by AAA278I18_CDS_1816 or AAA278I18_CDS_1465.

Genes: AAA278I18_CDS_1725, AAA278I18_CDS_1709, AAA278I18_CDS_1723, AAA278I18_CDS_1816, AAA278I18_CDS_1465